One subsystem of AGORA2 Escherichia coli 8 0566, a genome-scale metabolic model of Escherichia coli 8 0566, version 2.01: 27 reactions and 31 genes.

- cellobiose + H2O → 2 D-glucose in the cytosol. 1,4-beta-D-Glucan glucohydrolase (EC 3.2.1.21), encoded by WP_000871512.1.
- H2O + alpha-Methyl-D-glucoside ⇌ D-glucose + methanol in the cytosol. beta-glucosidase (methyl-alpha-D-glucoside) (EC 3.2.1.21), encoded by WP_000871512.1.
- H2O + beta-Methylglucoside ⇌ D-glucose + methanol in the cytosol. beta-glucosidase (EC 3.2.1.21), encoded by WP_000871512.1.
- Maltose + phosphate ⇌ beta D-Glucose 1-phosphate + D-glucose in the cytosol. Maltose phosphorylase (EC 2.4.1.8), encoded by BE82_RS14900 and BE82_RS14900.
- phosphate + Trehalose ⇌ beta D-Glucose 1-phosphate + D-glucose in the cytosol. alpha,alpha-Trehalose:orthophosphate beta-D-glucosyltransferase (EC 2.4.1.64), encoded by BE82_RS14900 and BE82_RS14900.
- 2 Sucrose ⇌ 1F-beta-D-Fructosylsucrose + D-glucose in the cytosol. Sucrose:sucrose 1F-beta-D-fructosyltransferase, encoded by WP_001307697.1 or BE82_RS16930.
- ATP + cellobiose → 6-Phospho-beta-D-glucosyl-(1,4)-D-glucose + ADP + H+ in the cytosol. beta-glucoside kinase, cellobiose kinase, encoded by BE82_RS16120 or WP_001116592.1.
- ADP alpha-D-glucoside(2-) → ADP + Glycogen + H+ in the cytosol. glycogen synthase (ADPGlc) (EC 2.4.1.21), encoded by BE82_RS04805.
- Glycogen + phosphate → D-Glucose 1-phosphate in the cytosol. glycogen phosphorylase, encoded by (WP_000081909.1 or BE82_RS04855) or (WP_000993449.1 or BE82_RS04810).
- 3-Phospho-D-glyceroyl phosphate + D-Glucose 1-phosphate → 3-Phospho-D-glycerate + Alpha-D-Glucose 1,6-bisphosphate in the cytosol. 3 phospho D glyceroyl phosphate alpha D glucose 1 phosphate 6 phosphotransferase, encoded by BE82_RS02355.
- 2 D-Glucose 1-phosphate + H+ → Alpha-D-Glucose 1,6-bisphosphate + D-glucose in the cytosol. D Glucose 1 phosphate D glucose 1 phosphate 6 phosphotransferase irreversible, encoded by WP_000037562.1.
- maltopentaose + phosphate ⇌ D-Glucose 1-phosphate + Maltotetraose in the cytosol. Maltodextrin phosphorylase (maltopentaose) (EC 2.4.1.1), encoded by BE82_RS04855 or WP_000081909.1.
- Maltohexaose + phosphate ⇌ D-Glucose 1-phosphate + maltopentaose in the cytosol. Maltodextrin phosphorylase (maltohexaose) (EC 2.4.1.1), encoded by WP_000081909.1 or BE82_RS04855.
- maltoheptaose + phosphate ⇌ D-Glucose 1-phosphate + Maltohexaose in the cytosol. Maltodextrin phosphorylase (maltoheptaose) (EC 2.4.1.1), encoded by WP_000081909.1 or BE82_RS04855.
- Maltose + Maltohexaose → D-glucose + maltoheptaose in the cytosol. Amylomaltase (maltohexaose) (EC 2.4.1.25), encoded by BE82_RS04860.
- Maltose + maltopentaose → D-glucose + Maltohexaose in the cytosol. Amylomaltase (maltopentaose) (EC 2.4.1.25), encoded by BE82_RS04860.
- Maltose + Maltotetraose → D-glucose + maltopentaose in the cytosol. Amylomaltase (maltotetraose) (EC 2.4.1.25), encoded by BE82_RS04860.
- H2O + Maltose 6-phosphate → D-Glucose 6-phosphate + D-glucose in the cytosol. maltose-6-phosphate hydrolase (EC 3.2.1.122), no gene assigned.
- D-Glucose 6-phosphate + UDPglucose → H+ + alpha,alpha-Trehalose 6-phosphate + UDP in the cytosol. alpha,alpha-trehalose-phosphate synthase (UDP-forming) (EC 2.4.1.15), encoded by BE82_RS12560.
- H2O + alpha,alpha-Trehalose 6-phosphate → D-Glucose 6-phosphate + D-glucose in the cytosol. trehalose-6-phosphate hydrolase (EC 3.2.1.93), encoded by BE82_RS00790.
- H2O + alpha,alpha-Trehalose 6-phosphate → phosphate + Trehalose in the cytosol. trehalose-phosphatase (EC 3.1.3.12), encoded by BE82_RS12555.
- Trehalose ⇌ Maltose in the cytosol. maltose trehalose isomerase (EC 5.4.99.16), encoded by WP_000073223.1 or BE82_RS07290.
- Maltose + maltotriose → D-glucose + Maltotetraose in the cytosol. Amylomaltase (maltotriose) (EC 2.4.1.25), encoded by BE82_RS04860.
- H2O + Maltose → 2 D-glucose in the cytosol. Alpha-Glucosidase (EC 3.2.1.20), encoded by (WP_000380844.1 or WP_000695487.1) or BE82_RS19460.
- Acetyl-CoA + Maltose ⇌ Acetyl-maltose + CoA in the cytosol. maltose O-acetyltransferase (EC 2.3.1.79), encoded by BE82_RS19190 or WP_000102564.1.
- H2O + Trehalose → 2 D-glucose in the cytosol. Alpha, Alpha-Trehalase (EC 3.2.1.28), encoded by (WP_000934216.1 or WP_000841723.1 or BE82_RS15725) or BE82_RS04325 or (WP_000945878.1 or BE82_RS13900).
- H2O + UDPglucose → D-Glucose 1-phosphate + 2 H+ + UMP in the cytosol. UDPglucose Pyrophosphohydrolase (EC 3.6.1.45, 3.6.1.8, 3.6.1.9), encoded by BE82_RS19085.

Subsystem: Starch and sucrose metabolism